Nucleotide Salvage Pathway in Escherichia coli W
Subsystem of all_models_refined (auz107/DS_Lab), a genome-scale metabolic model of Escherichia coli W. It holds 130 reactions and 66 genes.

- H2O + 2' 3' Cyclic UMP → H+ + 3' UMP in the periplasm. 2 3 cyclic nucleotide phosphodiesterase UMP periplasm (EC 3.1.4.16), encoded by ECW_m4577.
- H2O + 3' UMP → Phosphate + Uridine in the periplasm. 3 nucleotidase UMP periplasm (EC 3.1.3.6), encoded by ECW_m4577.
- H2O + 2' 3' Cyclic CMP → H+ + 3' cmp in the periplasm. 2 3 cyclic nucleotide phosphodiesterase CMP periplasm (EC 3.1.4.16), encoded by ECW_m4577.
- H2O + 3' cmp → Phosphate + Cytidine in the periplasm. 3 nucleotidase CMP periplasm (EC 3.1.3.6), encoded by ECW_m4577.
- H2O + 2' 3' Cyclic AMP → H+ + 3' AMP in the periplasm. 2 3 cyclic nucleotide phosphodiesterase AMP periplasm (EC 3.1.4.16), encoded by ECW_m4577.
- H2O + 3' AMP → Phosphate + Adenosine in the periplasm. 3 nucleotidase AMP periplasm (EC 3.1.3.6), encoded by ECW_m4577.
- 2' 3' Cyclic GMP + H2O → H+ + 3' GMP in the periplasm. 2 3 cyclic nucleotide phosphodiesterase GMP periplasm (EC 3.1.4.16), encoded by ECW_m4577.
- 3' GMP + H2O → Phosphate + Guanosine in the periplasm. 3 nucleotidase GMP periplasm (EC 3.1.3.6), encoded by ECW_m4577.
- ATP + AMP ⇌ 2 ADP in the cytosol. adenylate kinase (EC 2.7.4.3), encoded by ECW_m0546.
- GTP + AMP ⇌ ADP + GDP in the cytosol. adentylate kinase GTP (EC 2.7.4.10, 2.7.4.4), encoded by ECW_m0546.
- ATP → cAMP + Diphosphate in the cytosol. adenylate cyclase (EC 4.6.1.1), encoded by ECW_m4107.
- H2O + cAMP → H+ + AMP in the cytosol. 3 5 cyclic nucleotide phosphodiesterase (EC 3.1.4.17, 3.1.4.53), encoded by ECW_m1617.
- H2O + ADPribose → 2 H+ + alpha D Ribose 5 phosphate + AMP in the cytosol. ADPribose diphosphatase (EC 3.6.1.13), encoded by ECW_m3652.
- H2O + AMP → Adenine + alpha D Ribose 5 phosphate in the cytosol. AMP nucleosidase (EC 3.2.2.4), encoded by ECW_m2154.
- Adenine + H+ + H2O → Hypoxanthine + Ammonium in the cytosol. adenine deaminase (EC 3.5.4.2), encoded by ECW_m3963.
- Hypoxanthine + H2O + NAD+ → H+ + Xanthine + Nicotinamide adenine dinucleotide reduced in the cytosol. hypoxanthine dehydrogenase (EC 1.17.1.4), encoded by ECW_m3119 and ECW_m3120 and ECW_m3121.
- H2O + Xanthine + NAD+ → H+ + Urate + Nicotinamide adenine dinucleotide reduced in the cytosol. xanthine dehydrogenase (EC 1.17.1.4), encoded by ECW_m3119 and ECW_m3120 and ECW_m3121.
- Xanthine + 5 Phospho alpha D ribose 1 diphosphate → Xanthosine 5' phosphate + Diphosphate in the cytosol. xanthine phosphoribosyltransferase (EC 2.4.2.22, 2.4.2.8), encoded by ECW_m0352.
- H2O + Xanthosine 5' phosphate → Phosphate + Xanthosine in the cytosol. 5 nucleotidase XMP (EC 3.1.3.5), encoded by ECW_m2950.
- H2O + Xanthosine → D Ribose + Xanthine in the cytosol. Xanthosine hydrolase (EC 3.2.2.1), encoded by ECW_m0029.
- Hypoxanthine + 5 Phospho alpha D ribose 1 diphosphate → IMP + Diphosphate in the cytosol. hypoxanthine phosphoribosyltransferase Hypoxanthine (EC 2.4.2.8), encoded by ECW_m0352 or ECW_m0122.
- H2O + IMP → Phosphate + Inosine in the cytosol. 5 nucleotidase IMP (EC 3.1.3.5, 3.1.3.99), encoded by ECW_m2950.
- H2O + Inosine → Hypoxanthine + D Ribose in the cytosol. Inosine hydrolase (EC 3.2.2.1, 3.2.2.2, 3.2.2.8), encoded by ECW_m0029.
- Phosphate + Inosine ⇌ Hypoxanthine + alpha D Ribose 1 phosphate in the cytosol. purine nucleoside phosphorylase Inosine (EC 2.4.2.1, 2.4.2.15), encoded by ECW_m4746.
- Phosphate + Deoxyinosine ⇌ Hypoxanthine + 2 Deoxy D ribose 1 phosphate in the cytosol. purine nucleoside phosphorylase Deoxyinosine (EC 2.4.2.1, 2.4.2.4), encoded by ECW_m4746.
- Phosphate + Deoxyuridine ⇌ Uracil + 2 Deoxy D ribose 1 phosphate in the cytosol. deoxyuridine phosphorylase (EC 2.4.2.1, 2.4.2.2, 2.4.2.3), encoded by ECW_m4744 or ECW_m4746.
- Phosphate + Deoxyadenosine ⇌ Adenine + 2 Deoxy D ribose 1 phosphate in the cytosol. purine nucleoside phosphorylase Deoxyadenosine (EC 2.4.2.1), encoded by ECW_m4746.
- Phosphate + Deoxyguanosine ⇌ 2 Deoxy D ribose 1 phosphate + Guanine in the cytosol. purine nucleoside phosphorylase Deoxyguanosine (EC 2.4.2.1, 2.4.2.4), encoded by ECW_m4746.
- Thymidine + Phosphate ⇌ Thymine + 2 Deoxy D ribose 1 phosphate in the cytosol. thymidine phosphorylase (EC 2.4.2.2, 2.4.2.4), encoded by ECW_m4744.
- H+ + H2O + Guanine → Ammonium + Xanthine in the cytosol. guanine deaminase (EC 3.5.4.3), encoded by ECW_m3136.
- Guanine + 5 Phospho alpha D ribose 1 diphosphate → GMP + Diphosphate in the cytosol. guanine phosphoribosyltransferase (EC 2.4.2.22, 2.4.2.7, 2.4.2.8), encoded by ECW_m0352 or ECW_m0122.
- GMP + ATP ⇌ ADP + GDP in the cytosol. guanylate kinase GMPATP (EC 2.7.4.8), encoded by ECW_m3924.
- H2O + GMP → Phosphate + Guanosine in the cytosol. 5 nucleotidase GMP (EC 3.1.3.5), encoded by ECW_m2950.
- Guanosine + ATP → ADP + H+ + GMP in the cytosol. guanosine kinase (EC 2.7.1.73), encoded by ECW_m0549.
- Phosphate + Guanosine ⇌ alpha D Ribose 1 phosphate + Guanine in the cytosol. purine nucleoside phosphorylase Guanosine (EC 2.4.2.1, 2.4.2.15), encoded by ECW_m4746.
- Phosphate + Adenosine ⇌ Adenine + alpha D Ribose 1 phosphate in the cytosol. purine nucleoside phosphorylase Adenosine (EC 2.4.2.1), encoded by ECW_m4746.
- Adenine + 5 Phospho alpha D ribose 1 diphosphate → AMP + Diphosphate in the cytosol. adenine phosphoribosyltransferase (EC 2.4.2.7, 2.4.2.8), encoded by ECW_m0541.
- Phosphate + Uridine ⇌ Uracil + alpha D Ribose 1 phosphate in the cytosol. pyrimidine nucleoside phosphorylase uracil (EC 2.4.2.2, 2.4.2.3), encoded by ECW_m4133.
- Uracil + 5 Phospho alpha D ribose 1 diphosphate → UMP + Diphosphate in the cytosol. uracil phosphoribosyltransferase (EC 2.4.2.9), encoded by ECW_m2721.
- H2O + UMP → Phosphate + Uridine in the cytosol. 5 nucleotidase UMP (EC 3.1.3.5), encoded by ECW_m4735 or ECW_m2950.
- GTP + Uridine → H+ + UMP + GDP in the cytosol. uridine kinase GTPUridine (EC 2.7.1.48), encoded by ECW_m2225.
- UMP + ATP ⇌ ADP + UDP in the cytosol. UMP kinase (EC 2.7.4.14, 2.7.4.22, 2.7.4.4), encoded by ECW_m1020 or ECW_m0167.
- Inosine + ATP → ADP + H+ + IMP in the cytosol. insosine kinase (EC 2.7.1.73), encoded by ECW_m0549.
- H2O + P1 P4 Bis 5' adenosyl tetraphosphate → 2 ADP + 2 H+ in the cytosol. Ap4A hydrolase (EC 3.6.1.41), encoded by ECW_m0049.
- H2O + P1 P5 Bis 5' adenosyl pentaphosphate → ADP + 2 H+ + ATP in the cytosol. Ap5A hydrolase (EC 3.6.1.61), encoded by ECW_m0049.
- H+ + H2O + ATP → Ammonium + ITP in the cytosol. ATP amine hydrolysis spontaneous (EC 3.5.4.17, 3.5.4.18), spontaneous (no gene).
- ITP + AMP ⇌ ADP + IDP in the cytosol. adentylate kinase ITP, encoded by ECW_m0546.
- H2O + ITP → Phosphate + H+ + IDP in the cytosol. nucleoside triphosphatase ITP (EC 3.6.1, 3.6.1.5), encoded by ECW_m4756 or ECW_m4523.
- H2O + ITP → H+ + IMP + Diphosphate in the cytosol. Nucleoside triphosphate pyrophosphorylase itp (EC 3.6.1.-, 3.6.1.8, 3.6.1.9), encoded by ECW_m3212.
- H2O + CMP → alpha D Ribose 5 phosphate + Cytosine in the cytosol. CMP nucleosidase (EC 3.2.2.10), no gene assigned.
- H+ + H2O + Cytosine → Uracil + Ammonium in the cytosol. Cytosine deaminase (EC 3.5.4.1), encoded by ECW_m0415.
- ATP + CMP ⇌ ADP + CDP in the cytosol. cytidylate kinase CMP (EC 2.7.4.14, 2.7.4.25), encoded by ECW_m1020.
- ATP + CDP ⇌ ADP + CTP in the cytosol. nucleoside diphosphate kinase ATPCDP (EC 2.7.4.6), encoded by ECW_m0546 or ECW_m2743.
- CTP + H2O → Phosphate + H+ + CDP in the cytosol. nucleoside triphosphatase CTP (EC 3.6.1.15, 3.6.1.5), encoded by ECW_m4523.
- Reduced thioredoxin + CDP → H2O + Oxidized thioredoxin + dCDP in the cytosol. ribonucleoside diphosphate reductase CDP (EC 1.17.4.1), encoded by ((ECW_m2429 and ECW_m2430) and ECW_m2811) or ((ECW_m2429 and ECW_m2430) and ECW_m4079).
- dCMP + ATP ⇌ ADP + dCDP in the cytosol. cytidylate kinase dCMP (EC 2.7.4.13, 2.7.4.14, 2.7.4.25), encoded by ECW_m1020.
- ATP + dCDP ⇌ ADP + dCTP in the cytosol. nucleoside diphosphate kinase ATPdCDP (EC 2.7.4.6), encoded by ECW_m2743 or ECW_m0546.
- H+ + H2O + dCTP → Ammonium + dUTP in the cytosol. dCTP deaminase (EC 3.5.4.13), encoded by ECW_m2224.
- H2O + dUTP → H+ + dUMP + Diphosphate in the cytosol. dUTP diphosphatase (EC 3.6.1.-, 3.6.1.23, 3.6.1.9), encoded by ECW_m2442 or ECW_m3916.
- H2O + dUMP → Phosphate + Deoxyuridine in the cytosol. 5 nucleotidase dUMP (EC 3.1.3.5, 3.1.3.89), encoded by ECW_m2480 or ECW_m2950 or ECW_m4735.
- ATP + Deoxyuridine → ADP + H+ + dUMP in the cytosol. deoxyuridine kinase ATPDeoxyuridine (EC 2.7.1.145, 2.7.1.21), encoded by ECW_m1330.
- dUMP + 5 10 Methylenetetrahydrofolate → 7 8 Dihydrofolate + dTMP in the cytosol. thymidylate synthase (EC 2.1.1.45), encoded by ECW_m3069.
- dTMP + ATP ⇌ ADP + dTDP in the cytosol. dTMP kinase (EC 2.7.4.12, 2.7.4.13, 2.7.4.9), encoded by ECW_m1206.
- dTDP + ATP ⇌ dTTP + ADP in the cytosol. nucleoside diphosphate kinase ATPdTDP (EC 2.7.4.6), encoded by ECW_m2743 or ECW_m0546.
- dTTP + H2O → H+ + dTMP + Diphosphate in the cytosol. Nucleoside triphosphate pyrophosphorylase dttp (EC 3.6.1.19, 3.6.1.9), encoded by ECW_m2442 or ECW_m2990.
- H2O + dTMP → Thymidine + Phosphate in the cytosol. 5 nucleotidase dTMP (EC 3.1.3.35, 3.1.3.5, 3.1.3.89), encoded by ECW_m2480 or ECW_m2950 or ECW_m4735.
- Thymidine + ATP → ADP + H+ + dTMP in the cytosol. thymidine kinase ATPthymidine (EC 2.7.1.145, 2.7.1.21), encoded by ECW_m1330.
- dUMP + ATP ⇌ ADP + dUDP in the cytosol. uridylate kinase dUMP (EC 2.7.4.13, 2.7.4.4, 2.7.4.9), encoded by ECW_m0167.
- dUDP + ATP ⇌ ADP + dUTP in the cytosol. nucleoside diphosphate kinase ATPdUDP (EC 2.7.4.6), encoded by ECW_m0546 or ECW_m2743.
- H2O + dCTP → H+ + dCMP + Diphosphate in the cytosol. Nucleoside triphosphate pyrophosphorylase dctp (EC 3.6.1.12, 3.6.1.65, 3.6.1.9), encoded by ECW_m2990 or ECW_m2442 or ECW_m1928.
- H2O + dCMP → Phosphate + Deoxycytidine in the cytosol. 5 nucleotidase dCMP (EC 3.1.3.5, 3.1.3.89), encoded by ECW_m2950 or ECW_m2480.
- H+ + H2O + Deoxycytidine → Ammonium + Deoxyuridine in the cytosol. deoxycytidine deaminase (EC 3.5.4.5), encoded by ECW_m2344.
- glutaredoxin reduced + CDP → H2O + glutaredoxin oxidized + dCDP in the cytosol. ribonucleoside diphosphate reductase CDP glutaredoxin, encoded by (ECW_m1821 and (ECW_m2872 and ECW_m2873)) or (ECW_m1171 and (ECW_m2872 and ECW_m2873)) or (ECW_m0957 and (ECW_m2872 and ECW_m2873)) or (ECW_m3889 and (ECW_m2872 and ECW_m2873)).
- CTP + H2O → H+ + CMP + Diphosphate in the cytosol. Nucleoside triphosphate pyrophosphorylase ctp (EC 3.6.1.65, 3.6.1.8, 3.6.1.9), encoded by ECW_m2990 or ECW_m1928.
- CTP + flavodoxin reduced → H2O + dCTP + flavodoxin oxidized in the cytosol. ribonucleoside triphosphate reductase CTP flavodoxin, encoded by (ECW_m3148 and ECW_m4599) or (ECW_m0737 and ECW_m4276 and ECW_m4599 and ECW_m4598) or (ECW_m0737 and ECW_m4599) or (ECW_m3148 and ECW_m4276 and ECW_m4599 and ECW_m4598).
- P1 P4 Bis 5' guanosyl tetraphosphate + H2O → 2 H+ + 2 GDP in the cytosol. Gp4G hydrolase, encoded by ECW_m0049.
- H+ + H2O + GTP → Ammonium + XTP in the cytosol. GTP amine hydrolysis spontaneous, spontaneous (no gene).
- H2O + XTP → Phosphate + H+ + XDP in the cytosol. nucleoside triphosphatase XTP (EC 3.6.1), encoded by ECW_m4756.
- H2O + XTP → H+ + Xanthosine 5' phosphate + Diphosphate in the cytosol. Nucleoside triphosphate pyrophosphorylase xtp (EC 3.6.1.-, 3.6.1.66), encoded by ECW_m3212.
- GDP + ATP ⇌ ADP + GTP in the cytosol. nucleoside diphosphate kinase ATPGDP (EC 2.7.4.6), encoded by ECW_m0546 or ECW_m2743.
- UDP + ATP ⇌ ADP + UTP in the cytosol. nucleoside diphosphate kinase ATPUDP (EC 2.7.4.6), encoded by ECW_m0546 or ECW_m2743.
- H2O + UTP → H+ + UMP + Diphosphate in the cytosol. Nucleoside triphosphate pyrophosphorylase utp (EC 3.6.1.8, 3.6.1.9), encoded by ECW_m2990.
- flavodoxin reduced + UTP → H2O + dUTP + flavodoxin oxidized in the cytosol. ribonucleoside triphosphate reductase UTP flavodoxin, encoded by (ECW_m0737 and ECW_m4276 and ECW_m4599 and ECW_m4598) or (ECW_m3148 and ECW_m4599) or (ECW_m0737 and ECW_m4599) or (ECW_m3148 and ECW_m4276 and ECW_m4599 and ECW_m4598).
- H+ + Nicotinate D ribonucleotide + ATP ⇌ Diphosphate + Deamino NAD+ in the cytosol. nicotinate nucleotide adenylyltransferase (EC 2.7.7.1, 2.7.7.18), encoded by ECW_m0693.
- H2O + Xanthosine 5' phosphate → Phosphate + Xanthosine in the periplasm. 5 nucleotidase XMP (EC 3.1.3.5), encoded by ECW_m0552 or ECW_m4420.
- H2O + IMP → Phosphate + Inosine in the periplasm. 5 nucleotidase IMP (EC 3.1.3.5, 3.1.3.99), encoded by ECW_m4420 or ECW_m0552.
- H2O + dIMP → Phosphate + Deoxyinosine in the periplasm. 5 nucleotidase dIMP periplasm, encoded by ECW_m0552 or ECW_m4420.
- H2O + dUMP → Phosphate + Deoxyuridine in the periplasm. 5 nucleotidase dUMP (EC 3.1.3.5, 3.1.3.89), encoded by ECW_m0552 or ECW_m4420.
- H2O + UMP → Phosphate + Uridine in the periplasm. 5 nucleotidase UMP (EC 3.1.3.5), encoded by ECW_m4420 or ECW_m0552.
- H2O + dCMP → Phosphate + Deoxycytidine in the periplasm. 5 nucleotidase dCMP (EC 3.1.3.5, 3.1.3.89), encoded by ECW_m0552 or ECW_m4420.
- H2O + CMP → Phosphate + Cytidine in the cytosol. 5 nucleotidase CMP (EC 3.1.3.5, 3.1.3.91), encoded by ECW_m2950.
- H+ + H2O + Cytidine → Ammonium + Uridine in the cytosol. cytidine deaminase (EC 3.5.4.5), encoded by ECW_m2344.
- Cytidine + GTP → H+ + GDP + CMP in the cytosol. cytidine kinase GTP (EC 2.7.1.213, 2.7.1.48), encoded by ECW_m2225.
- CMP + H2O → Phosphate + Cytidine in the periplasm. 5 nucleotidase CMP (EC 3.1.3.5, 3.1.3.91), encoded by ECW_m4420 or ECW_m0552.
- H2O + dTMP → Thymidine + Phosphate in the periplasm. 5 nucleotidase dTMP (EC 3.1.3.35, 3.1.3.5, 3.1.3.89), encoded by ECW_m0552 or ECW_m4420.
- H2O + dAMP → Phosphate + Deoxyadenosine in the periplasm. 5 nucleotidase dAMP (EC 3.1.3.5, 3.1.3.89), encoded by ECW_m4420 or ECW_m0552.
- H2O + AMP → Phosphate + Adenosine in the cytosol. 5 nucleotidase AMP (EC 3.1.3.5), encoded by ECW_m2950.
- H+ + H2O + Adenosine → Ammonium + Inosine in the cytosol. Adenosine deaminase (EC 3.5.4.4), encoded by ECW_m1789.
- ATP + Adenosine → ADP + H+ + AMP in the cytosol. adenosine kinase (EC 2.7.1.20, 2.7.1.74), encoded by ECW_m0546.
- H2O + AMP → Phosphate + Adenosine in the periplasm. 5 nucleotidase AMP (EC 3.1.3.5), encoded by ECW_m0552 or ECW_m4420.
- dGMP + H2O → Phosphate + Deoxyguanosine in the periplasm. 5 nucleotidase dGMP (EC 3.1.3.5, 3.1.3.89), encoded by ECW_m0552 or ECW_m4420.
- H2O + GMP → Phosphate + Guanosine in the periplasm. 5 nucleotidase GMP (EC 3.1.3.5), encoded by ECW_m4420 or ECW_m0552.
- H2O + ATP → ADP + Phosphate + H+ in the cytosol. nucleoside triphosphatase ATP (EC 3.6.1.15, 3.6.1.3, 3.6.1.5), encoded by ECW_m0704 or ECW_m4523.
- H2O + GTP → Phosphate + H+ + GDP in the cytosol. nucleoside triphosphatase GTP (EC 3.6.1.15, 3.6.1.5, 3.6.5.1), encoded by ECW_m4523.
- H2O + GTP → Phosphate + H+ + GDP in the periplasm. nucleoside triphosphatase GTP periplasm (EC 3.6.1.15, 3.6.1.5, 3.6.5.1), encoded by ECW_m1091.
- H2O + GTP → H+ + GMP + Diphosphate in the cytosol. Nucleoside triphosphate pyrophosphorylase gtp (EC 3.6.1.-, 3.6.1.8, 3.6.1.9), encoded by ECW_m0098 or ECW_m2990.
- H2O + ATP → H+ + AMP + Diphosphate in the cytosol. Nucleoside triphosphate pyrophosphorylase atp (EC 3.6.1.8, 3.6.1.9), encoded by ECW_m2990.
- H2O + GTP → Guanosine + Inorganic triphosphate in the cytosol. Nucleoside triphosphate tripolyhydrolase, encoded by ECW_m0157.
- ADP + Reduced thioredoxin → H2O + Oxidized thioredoxin + dADP in the cytosol. ribonucleoside diphosphate reductase ADP (EC 1.17.4.1), encoded by ((ECW_m2429 and ECW_m2430) and ECW_m4079) or ((ECW_m2429 and ECW_m2430) and ECW_m2811).
- dAMP + ATP ⇌ ADP + dADP in the cytosol. deoxyadenylate kinase (EC 2.7.4.11, 2.7.4.13, 2.7.4.3), encoded by ECW_m0546.
- dADP + ATP ⇌ ADP + dATP in the cytosol. nucleoside diphosphate kinase ATPdADP (EC 2.7.4.6), encoded by ECW_m2743 or ECW_m0546.
- H+ + H2O + dATP → Ammonium + dITP in the cytosol. dATP amine hydrolysis spontaneous, spontaneous (no gene).
- H2O + dITP → Phosphate + H+ + dIDP in the cytosol. nucleoside triphosphatase dITP, encoded by ECW_m4756.
- H2O + dITP → H+ + dIMP + Diphosphate in the cytosol. Nucleoside triphosphate pyrophosphorylase ditp (EC 3.6.1.-, 3.6.1.66), encoded by ECW_m3212.
- H2O + dIMP → Phosphate + Deoxyinosine in the cytosol. 5 nucleotidase dIMP, encoded by ECW_m2480 or ECW_m2950.
- H2O + dATP → H+ + dAMP + Diphosphate in the cytosol. Nucleoside triphosphate pyrophosphorylase datp (EC 3.6.1.19, 3.6.1.9), encoded by ECW_m2990 or ECW_m2041.
- H2O + dAMP → Phosphate + Deoxyadenosine in the cytosol. 5 nucleotidase dAMP (EC 3.1.3.5, 3.1.3.89), encoded by ECW_m2480 or ECW_m2950.
- H+ + H2O + Deoxyadenosine → Ammonium + Deoxyinosine in the cytosol. Deoxyadenosine deaminase (EC 3.5.4.4), encoded by ECW_m1789.
- ADP + glutaredoxin reduced → H2O + glutaredoxin oxidized + dADP in the cytosol. ribonucleoside diphosphate reductase ADP glutaredoxin, encoded by (ECW_m1821 and (ECW_m2872 and ECW_m2873)) or (ECW_m0957 and (ECW_m2872 and ECW_m2873)) or (ECW_m1171 and (ECW_m2872 and ECW_m2873)) or (ECW_m3889 and (ECW_m2872 and ECW_m2873)).
- Reduced thioredoxin + GDP → H2O + Oxidized thioredoxin + dGDP in the cytosol. ribonucleoside diphosphate reductase GDP (EC 1.17.4.1), encoded by ((ECW_m2429 and ECW_m2430) and ECW_m2811) or ((ECW_m2429 and ECW_m2430) and ECW_m4079).
- dGMP + ATP ⇌ ADP + dGDP in the cytosol. deoxyguanylate kinase dGMPATP (EC 2.7.4.12, 2.7.4.13, 2.7.4.8), encoded by ECW_m3924.
- dGDP + ATP ⇌ ADP + dGTP in the cytosol. nucleoside diphosphate kinase ATPdGDP (EC 2.7.4.6), encoded by ECW_m2743 or ECW_m0546.
- H2O + dGTP → dGMP + H+ + Diphosphate in the cytosol. Nucleoside triphosphate pyrophosphorylase dgtp (EC 3.6.1.-, 3.6.1.19, 3.6.1.9), encoded by ECW_m2990 or ECW_m0098.
- dGMP + H2O → Phosphate + Deoxyguanosine in the cytosol. 5 nucleotidase dGMP (EC 3.1.3.5, 3.1.3.89), encoded by ECW_m2480 or ECW_m2950.
- H2O + dGTP → Inorganic triphosphate + Deoxyguanosine in the cytosol. Nucleoside triphosphate tripolyhydrolase (EC 3.1.5.1), encoded by ECW_m0157.
- glutaredoxin reduced + GDP → H2O + glutaredoxin oxidized + dGDP in the cytosol. ribonucleoside diphosphate reductase GDP glutaredoxin, encoded by (ECW_m3889 and (ECW_m2872 and ECW_m2873)) or (ECW_m1171 and (ECW_m2872 and ECW_m2873)) or (ECW_m1821 and (ECW_m2872 and ECW_m2873)) or (ECW_m0957 and (ECW_m2872 and ECW_m2873)).
- Reduced thioredoxin + UDP → H2O + Oxidized thioredoxin + dUDP in the cytosol. ribonucleoside diphosphate reductase UDP (EC 1.17.4.1), encoded by ((ECW_m2429 and ECW_m2430) and ECW_m2811) or ((ECW_m2429 and ECW_m2430) and ECW_m4079).
- glutaredoxin reduced + UDP → H2O + glutaredoxin oxidized + dUDP in the cytosol. ribonucleoside diphosphate reductase UDP glutaredoxin, encoded by (ECW_m1171 and (ECW_m2872 and ECW_m2873)) or (ECW_m3889 and (ECW_m2872 and ECW_m2873)) or (ECW_m1821 and (ECW_m2872 and ECW_m2873)) or (ECW_m0957 and (ECW_m2872 and ECW_m2873)).
- flavodoxin reduced + ATP → H2O + flavodoxin oxidized + dATP in the cytosol. ribonucleoside triphosphate reductase ATP flavodoxin, encoded by (ECW_m3148 and ECW_m4276 and ECW_m4599 and ECW_m4598) or (ECW_m3148 and ECW_m4599) or (ECW_m0737 and ECW_m4599) or (ECW_m0737 and ECW_m4276 and ECW_m4599 and ECW_m4598).
- GTP + flavodoxin reduced → H2O + dGTP + flavodoxin oxidized in the cytosol. ribonucleoside triphosphate reductase GTP flavodoxin, encoded by (ECW_m0737 and ECW_m4599) or (ECW_m3148 and ECW_m4599) or (ECW_m3148 and ECW_m4276 and ECW_m4599 and ECW_m4598) or (ECW_m0737 and ECW_m4276 and ECW_m4599 and ECW_m4598).